Cardiolipin Biosynthesis CL(i-12:0/i-18:0/i-14:0/i-14:0) (SMP0053153, PW054061)

Organism: Homo sapiens
Category: Disease

Description
Cardiolipin (CL) is an important component of the inner mitochondrial membrane where it constitutes about 20% of the total lipid composition. It is essential for the optimal function of numerous enzymes that are involved in mitochondrial energy metabolism. (Wikipedia) Cardiolipin biosynthesis occurs mainly in the mitochondria, but there also exists an alternative synthesis route for CDP-diacylglycerol that takes place in the endoplasmic reticulum. This second route may supplement this pathway. All membrane-localized enzymes are coloured dark green in the image. First, dihydroxyacetone phosphate (or glycerone phosphate) from glycolysis is used by the cytosolic enzyme glycerol-3-phosphate dehydrogenase [NAD(+)] to synthesize sn-glycerol 3-phosphate. Second, the mitochondrial outer membrane enzyme glycerol-3-phosphate acyltransferase esterifies an acyl-group to the sn-1 position of sn-glycerol 3-phosphate to form 1-acyl-sn-glycerol 3-phosphate (lysophosphatidic acid or LPA). Third, the enzyme 1-acyl-sn-glycerol-3-phosphate acyltransferase converts LPA into phosphatidic acid (PA or 1,2-diacyl-sn-glycerol 3-phosphate) by esterifying an acyl-group to the sn-2 position of the glycerol backbone. PA is then transferred to the inner mitochondrial membrane to continue cardiolipin synthesis. Fourth, magnesium-dependent phosphatidate cytidylyltransferase catalyzes the conversion of PA into CDP-diacylglycerol. Fifth, CDP-diacylglycerol--glycerol-3-phosphate 3-phosphatidyltransferase synthesizes phosphatidylglycerophosphate (PGP). Sixth, phosphatidylglycerophosphatase and protein-tyrosine phosphatase dephosphorylates PGP to form phosphatidylglycerol (PG). Last, cardiolipin synthase catalyzes the synthesis of cardiolipin by transferring a phosphatidyl group from a second CDP-diacylglycerol to PG. It requires a divalent metal cation cofactor. Newly synthesized cardiolipins undergo remodeling, a process carried out by the enzyme tafazzin. A mutated tafazzin gene disrupts this post-synthetic remodeling and causes Barth syndrome (BTHS), an X-linked human disease (PMID: 16973164). BTHS patients seem to lack acyl specificity and consequently, many potential cardiolipin species can exist (PMID: 16226238).

Steps
1. NADH + Dihydroxyacetone phosphate + Hydrogen Ion => NAD + Glycerol 3-phosphate; catalysed by Glycerol-3-phosphate dehydrogenase [NAD(+)], cytoplasmic (GPD1)
2. Isododecanoyl-CoA + Glycerol 3-phosphate => Coenzyme A + LPA(i-12:0/0:0); catalysed by Glycerol-3-phosphate acyltransferase 1, mitochondrial (GPAM)
3. LPA(i-12:0/0:0) + Isooctadecanoyl-CoA => Coenzyme A + PA(i-12:0/i-18:0); catalysed by 1-acyl-sn-glycerol-3-phosphate acyltransferase epsilon (AGPAT5)
4. Cytidine triphosphate + PA(i-12:0/i-18:0) => CDP-DG(i-12:0/i-18:0) + Pyrophosphate; catalysed by Phosphatidate cytidylyltransferase 2 (CDS2); EC 2.7.7.41
5. CDP-DG(i-12:0/i-18:0) + Glycerol 3-phosphate => Cytidine monophosphate + PGP(i-12:0/i-18:0); catalysed by CDP-diacylglycerol--glycerol-3-phosphate 3-phosphatidyltransferase, mitochondrial (PGS1); EC 2.7.8.5
6. Water + PGP(i-12:0/i-18:0) => PG(i-12:0/i-18:0) + Phosphate; catalysed by Phosphatidylglycerophosphatase and protein-tyrosine phosphatase 1 (PTPMT1)
7. CDP-DG(i-14:0/i-14:0) + PG(i-12:0/i-18:0) => Cytidine monophosphate + CL(i-12:0/i-18:0/i-14:0/i-14:0); catalysed by Cardiolipin synthase (CRLS1)

Linked pathways
Glycolysis via Dihydroxyacetone phosphate

Proteins
Phosphatidate cytidylyltransferase 2 (CDS2, O95674); Cardiolipin synthase (CRLS1, Q9UJA2); CDP-diacylglycerol--glycerol-3-phosphate 3-phosphatidyltransferase, mitochondrial (PGS1, Q32NB8); Glycerol-3-phosphate acyltransferase 1, mitochondrial (GPAM, Q9HCL2); Glycerol-3-phosphate dehydrogenase [NAD(+)], cytoplasmic (GPD1, P21695); Phosphatidylglycerophosphatase and protein-tyrosine phosphatase 1 (PTPMT1, Q8WUK0); 1-acyl-sn-glycerol-3-phosphate acyltransferase epsilon (AGPAT5, Q9NUQ2)

Metabolites
CDP-DG(i-12:0/i-18:0); CDP-DG(i-14:0/i-14:0); CL(i-12:0/i-18:0/i-14:0/i-14:0); Coenzyme A; Cytidine monophosphate; Cytidine triphosphate; Dihydroxyacetone phosphate; Glycerol 3-phosphate; Hydrogen Ion; Isododecanoyl-CoA; Isooctadecanoyl-CoA; LPA(i-12:0/0:0); NAD; NADH; PA(i-12:0/i-18:0); PG(i-12:0/i-18:0); PGP(i-12:0/i-18:0); Phosphate; Pyrophosphate; Water

References
PMID 16678169, PMID 21173190, PMID 22409430, PMID 18238778, PMID 16460752, PMID 24549054, PMID 7772607, PMID 14702039, PMID 17974005